KBase model GCF_000013745.1: Streptomycin biosynthesis
Organism: Rhodopseudomonas palustris BisB18
7 reactions and 8 genes.
The model file names no subsystems; reactions are grouped by the subsystem or pathway that their identifiers have in BiGG, VMH, KEGG or MetaCyc, so a group may be only a fragment of its pathway.

- Glucose-1-phosphate + TTP <=> PPi + dTDPglucose in the cytosol. dTTP:alpha-D-glucose-1-phosphate thymidylyltransferase (EC 2.7.7.24), encoded by RPC_RS20920.
- dTDPglucose => H2O + dTDP-4-oxo-6-deoxy-D-glucose in the cytosol. dTDPglucose 4,6-hydro-lyase (EC 4.2.1.46), encoded by RPC_RS20925.
- dTDP-4-oxo-6-deoxy-D-glucose <=> dTDP-4-oxo-L-rhamnose in the cytosol. dTDP-4-dehydro-6-deoxy-D-glucose 3,5-epimerase (EC 5.1.3.13), encoded by RPC_RS21025 and RPC_RS21090.
- NADP + dTDP-rhamnose <=> NADPH + H+ + dTDP-4-oxo-L-rhamnose in the cytosol. dTDP-6-deoxy-L-mannose:NADP+ 4-oxidoreductase (EC 1.1.1.133), encoded by RPC_RS20930.
- H2O + Inositol 3-phosphate => Phosphate + L-Inositol in the cytosol. 1D-myo-Inositol 3-phosphate phosphohydrolase (EC 3.1.3.25), encoded by RPC_RS23950.
- NAD + L-Inositol <=> NADH + H+ + 2-Inosose in the cytosol. myo-Inositol:NAD+ 2-oxidoreductase (EC 1.1.1.18), encoded by RPC_RS07215.
- ATP + D-Glucose <=> ADP + H+ + D-glucose-6-phosphate in the cytosol. ATP:D-glucose 6-phosphotransferase (EC 2.7.1.1, 2.7.1.2), encoded by RPC_RS23175.

Genes: RPC_RS21025, RPC_RS21090, RPC_RS20925, RPC_RS07215, RPC_RS20920, RPC_RS23950, RPC_RS23175, RPC_RS20930